One subsystem of OptFlux repository model iYO844, a genome-scale metabolic model of an organism that the file does not name: 13 reactions and 15 genes.

1. Dipicolinate synthase, EC 1.3.1
   2 3 Dihydrodipicolinate + NAD+ => Dipicolinate + H + Nicotinamide adenine dinucleotide reduced  (cytosol)
   Genes: BG10781 and BG10782

2. ATP maintenance requirment, EC 3.6.1.15
   ATP + H2O => ADP + H + Phosphate  (cytosol)

3. beta lactamase, EC 3.5.2.6
   H2O + Penicillin <=> H + Penicilloic acid  (cytosol)
   Genes: BG11016 or BG11507

4. catalase, EC 1.11.1.6
   2 Hydrogen peroxide => 2 H2O + O2  (cytosol)
   Genes: BG10849 or BG11102 or BG11945

5. choline dehydrogenase FAD dependent, EC 1.1.99.1
   Choline + FAD => Betaine aldehyde + FADH2  (cytosol)
   Genes: BG11941

6. betaine aldehyde dehydrogenase, EC 1.2.1.8
   Betaine aldehyde + H2O + NAD+ => Glycine betaine + 2 H + Nicotinamide adenine dinucleotide reduced  (cytosol)
   Genes: BG11940

7. Glutamyl tRNA synthetase, EC 6.1.1.17
   ATP + L Glutamate + tRNA Glu HOX => AMP + L Glutamyl tRNA Glu + Diphosphate  (cytosol)
   Genes: BG10154

8. glutathione peroxidase, EC 1.11.1.9
   Oxidized glutathione + 2 H2O <=> 2 Reduced glutathione + Hydrogen peroxide  (extra_organism)
   Genes: BG11530

9. carbonate dehydratase HCO3 equilibration reaction, EC 4.2.1.1
   CO2 + H2O <=> H + Bicarbonate  (cytosol)

10. Methionyl tRNA synthetase, EC 6.1.1.10
   ATP + L Methionine + tRNA Met HOX => AMP + L Methionyl tRNA Met + Diphosphate  (cytosol)
   Genes: BG10101

11. Methionyl tRNA formyltransferase, EC 2.1.2.9
   10 Formyltetrahydrofolate + L Methionyl tRNA Met => N Formylmethionyl tRNA + 5 6 7 8 Tetrahydrofolate  (cytosol)
   Genes: BG11937

12. penicillin acylase, EC 3.5.1.11
   H + H2O + Penicillin => 6 Aminopenicillanate + Formate  (cytosol)
   Genes: BG11885

13. superoxide dismutase, EC 1.15.1.1
   2 H + 2 Superoxide <=> Hydrogen peroxide + O2  (cytosol)
   Genes: BG11676

Subsystem: Other function